Bacterial chemotaxis - Aeromonas hydrophila subsp. hydrophila AL09-71
KEGG pathway ahr02030
Organism: Aeromonas hydrophila subsp. hydrophila AL09-71 (Prokaryotes > Bacteria > other Gammaproteobacteria > Aeromonas)
The steps and any description are KEGG's general ones. This genome's genes are matched to them by orthology.
Class: Cellular Processes > Cell motility

Interactions and regulation (reference wiring, genes placed by orthology)
V428_05705 [cheA]/V428_07725 [cheA]/V428_13875 [cheA] activates V428_05715 [cheY]/V428_07715 [cheY]/V428_13865 [cheY], V428_05675 [cheB]/V428_07730 [cheB]/V428_13895 [cheB] and V428_05545 [cheV] group (V428_05545 [cheV], V428_15840 [cheV], V428_19230 [cheV], V428_21210 [cheV]) by phosphorylation.
V428_05675 [cheB]/V428_07730 [cheB]/V428_13895 [cheB] activates and inhibits V428_02230 [mcp] group (V428_02230 [mcp], V428_03285 [mcp], V428_04130 [mcp], V428_04825 [mcp], V428_05690 [mcp], V428_05700 [mcp], V428_05720 [mcp], V428_05795 [mcp], V428_06330 [mcp], V428_08405 [mcp], V428_08530 [mcp], V428_09085 [mcp], V428_09150 [mcp], V428_09730 [mcp], V428_10970 [mcp], V428_12130 [mcp], V428_13495 [mcp], V428_13880 [mcp], V428_13905 [mcp], V428_14295 [mcp], V428_14450 [mcp], V428_17185 [mcp], V428_17455 [mcp], V428_17790 [mcp], V428_17840 [mcp], V428_18645 [mcp], V428_19050 [mcp], V428_19895 [mcp], V428_21315 [mcp], V428_21795 [mcp], V428_22475 [mcp], V428_22545 [mcp], V428_22680 [mcp]) and V428_03415 [aer]/V428_14630 [aer]/V428_19585 [aer] by demethylation.
V428_03415 [aer]/V428_14630 [aer]/V428_19585 [aer] activates the complex of V428_05695 [cheW] group (V428_05695 [cheW], V428_07750 [cheW], V428_07755 [cheW], V428_13885 [cheW]) + V428_05705 [cheA]/V428_07725 [cheA]/V428_13875 [cheA].
V428_02230 [mcp] group activates the complex of V428_05695 [cheW] group + V428_05705 [cheA]/V428_07725 [cheA]/V428_13875 [cheA].
V428_05715 [cheY]/V428_07715 [cheY]/V428_13865 [cheY] acts indirectly on the complex of V428_07665 [fliN] + V428_07660 [fliM] + V428_07630 [fliG].
The complex of V428_07665 [fliN] + V428_07660 [fliM] + V428_07630 [fliG] acts indirectly on the complex of motC/V428_10075 [motA]/V428_18395 [motA] + motB/V428_07740 [motB]/V428_10070 [motB].
V428_05680 [cheD] activates V428_02230 [mcp] group and V428_03415 [aer]/V428_14630 [aer]/V428_19585 [aer].
V428_05685 [cheR]/V428_13890 [cheR]/V428_15835 [cheR] activates and inhibits V428_02230 [mcp] group and V428_03415 [aer]/V428_14630 [aer]/V428_19585 [aer] by methylation.
V428_07720 [cheZ] inhibits V428_05715 [cheY]/V428_07715 [cheY]/V428_13865 [cheY] by dephosphorylation.
V428_20130 [cheX] inhibits V428_05715 [cheY]/V428_07715 [cheY]/V428_13865 [cheY] by dephosphorylation.
V428_07665 [fliN] inhibits V428_05715 [cheY]/V428_07715 [cheY]/V428_13865 [cheY] by dephosphorylation.
Maltose activates malE.
D-Ribose activates V428_11725 [rbsB].
D-Galactose activates V428_22560 [mglB].

Genes
V428_02230: chemotaxis protein [K03406]
V428_03285: chemotaxis protein [K03406]
V428_04130: chemotaxis protein [K03406]
V428_04825: chemotaxis protein [K03406]
V428_05690: chemotaxis protein [K03406]
V428_05700: chemotaxis protein [K03406]
V428_05720: chemotaxis protein [K03406]
V428_05795: chemotaxis protein [K03406]
V428_06330: chemotaxis protein [K03406]
V428_08405: chemotaxis protein [K03406]
V428_08530: chemotaxis protein [K03406]
V428_09085: chemotaxis protein [K03406]
V428_09150: chemotaxis protein [K03406]
V428_09730: chemotaxis protein [K03406]
V428_10970: chemotaxis protein [K03406]
V428_12130: chemotaxis protein [K03406]
V428_13495: chemotaxis protein [K03406]
V428_13880: chemotaxis protein [K03406]
V428_13905: chemotaxis protein [K03406]
V428_14295: chemotaxis protein [K03406]
V428_14450: chemotaxis protein [K03406]
V428_17185: chemotaxis protein [K03406]
V428_17455: chemotaxis protein [K03406]
V428_17790: chemotaxis protein [K03406]
V428_17840: chemotaxis protein [K03406]
V428_18645: chemotaxis protein [K03406]
V428_19050: chemotaxis protein [K03406]
V428_19895: chemotaxis protein [K03406]
V428_21315: chemotaxis protein [K03406]
V428_21795: chemotaxis protein [K03406]
V428_22475: chemotaxis protein [K03406]
V428_22545: chemotaxis protein [K03406]
V428_22680: chemotaxis protein [K03406]
V428_03415: chemotaxis protein [K03776]
V428_14630: aerotaxis receptor Aer [K03776]
V428_19585: chemotaxis protein [K03776]
malE (V428_09415): sugar ABC transporter substrate-binding protein [K10108]
V428_11725: D-ribose transporter subunit RbsB [K10439]
V428_22560: sugar ABC transporter substrate-binding protein [K10540]
V428_05705: chemotaxis protein CheA [K03407; EC 2.7.13.3]
V428_07725: chemotaxis protein CheA [K03407; EC 2.7.13.3]
V428_13875: chemotaxis protein CheA [K03407; EC 2.7.13.3]
V428_05695: chemotaxis protein CheW [K03408]
V428_07750: chemotaxis protein CheW [K03408]
V428_07755: chemotaxis protein CheW [K03408]
V428_13885: chemotaxis protein CheW [K03408]
V428_05715: chemotaxis protein CheY [K03413]
V428_07715: histidine kinase [K03413]
V428_13865: chemotaxis protein CheY [K03413]
V428_07720: protein phosphatase [K03414]
V428_20130: chemotaxis protein CheX [K03409]
V428_05675: chemotaxis protein CheY [K03412; EC 3.1.1.61, 3.5.1.44]
V428_07730: chemotaxis protein CheY [K03412; EC 3.1.1.61, 3.5.1.44]
V428_13895: chemotaxis protein CheY [K03412; EC 3.1.1.61, 3.5.1.44]
V428_05545: chemotaxis protein CheW [K03415]
V428_15840: chemotaxis protein CheW [K03415]
V428_19230: chemotaxis protein CheW [K03415]
V428_21210: chemotaxis protein CheV [K03415]
V428_05680: chemotaxis protein CheD [K03411; EC 3.5.1.44]
V428_05685: SAM-dependent methyltransferase [K00575; EC 2.1.1.80]
V428_13890: chemotaxis protein [K00575; EC 2.1.1.80]
V428_15835: chemotaxis protein CheR [K00575; EC 2.1.1.80]
V428_07630: flagellar motor switch protein FliG [K02410]
V428_07660: flagellar motor switch protein FliM [K02416]
V428_07665: flagellar motor switch protein FliN [K02417]
motC (V428_07735): flagellar motor protein [K02556]
V428_10075: chemotaxis protein MotA [K02556]
V428_18395: flagellar motor protein PomA [K02556]
V428_07740: cell envelope biogenesis protein OmpA [K02557]
V428_10070: flagellar motor protein MotB [K02557]
motB (V428_18390): flagellar motor protein MotB [K02557]
